# Arginine biosynthesis - Thermotoga sp. 2812B
KEGG pathway thq00220
Organism: Thermotoga sp. 2812B (Prokaryotes > Bacteria > Thermotogota > Thermotoga)
Derived from the reference map by orthology, which does not show that the pathway is active here.
Class: Metabolism > Amino acid metabolism

[Ornithine biosynthesis, glutamate => ornithine (module M00028, complete in this genome)]
(1) L-Glutamate => N-Acetyl-L-glutamate. Acetyl-CoA + L-Glutamate <=> CoA + N-Acetyl-L-glutamate (R00259, EC 2.3.1.1). Catalysed by glutamate N-acetyltransferase / amino-acid N-acetyltransferase: argJ (T2812B_05260).
(2) N-Acetyl-L-glutamate => N-Acetyl-L-glutamate 5-phosphate. ATP + N-Acetyl-L-glutamate <=> ADP + N-Acetyl-L-glutamate 5-phosphate (R02649, EC 2.7.2.8). Catalysed by acetylglutamate kinase: T2812B_05255.
(3) N-Acetyl-L-glutamate 5-phosphate => N-Acetyl-L-glutamate 5-semialdehyde. N-Acetyl-L-glutamate 5-semialdehyde + Orthophosphate + NADP+ <=> N-Acetyl-L-glutamate 5-phosphate + NADPH + H+ (R03443, EC 1.2.1.38). Catalysed by N-acetyl-gamma-glutamyl-phosphate reductase: argC (T2812B_05265).
(4) N-Acetyl-L-glutamate 5-semialdehyde => N-Acetylornithine. N-Acetylornithine + 2-Oxoglutarate <=> N-Acetyl-L-glutamate 5-semialdehyde + L-Glutamate (R02283, EC 2.6.1.11). Catalysed by acetylornithine/N-succinyldiaminopimelate aminotransferase: T2812B_05250.
(5) N-Acetylornithine <=> L-Ornithine. N-Acetylornithine + L-Glutamate <=> L-Ornithine + N-Acetyl-L-glutamate (R02282, EC 2.3.1.35). Catalysed by glutamate N-acetyltransferase / amino-acid N-acetyltransferase: argJ.

[Arginine biosynthesis, ornithine => arginine (module M00844, complete in this genome)]
(1) Carbamoyl phosphate + L-Ornithine => L-Citrulline. Carbamoyl phosphate + L-Ornithine <=> Orthophosphate + L-Citrulline (R01398, EC 2.1.3.3). Catalysed by ornithine carbamoyltransferase: T2812B_08500.
(2) L-Citrulline + L-Aspartate => N-(L-Arginino)succinate. ATP + L-Citrulline + L-Aspartate <=> AMP + Diphosphate + N-(L-Arginino)succinate (R01954, EC 6.3.4.5). Catalysed by argininosuccinate synthase: T2812B_05275.
(3) N-(L-Arginino)succinate => L-Arginine + Fumarate. N-(L-Arginino)succinate <=> Fumarate + L-Arginine (R01086, EC 4.3.2.1). Catalysed by argininosuccinate lyase: T2812B_05270.

[Ornithine-ammonia cycle (module M00978, partly present)]
(1) Ammonia => L-Glutamine. ATP + L-Glutamate + Ammonia <=> ADP + Orthophosphate + L-Glutamine (R00253, EC 6.3.1.2). Catalysed by glutamine synthetase: T2812B_09205.
(2) L-Glutamine => Carbamoyl phosphate. 2 ATP + L-Glutamine + HCO3- + H2O <=> 2 ADP + Orthophosphate + L-Glutamate + Carbamoyl phosphate (R00575, EC 6.3.5.5). Catalysed by carbamoyl-phosphate synthase large subunit: T2812B_01895, T2812B_00845; carbamoyl-phosphate synthase small subunit: T2812B_01890.
(3) Carbamoyl phosphate => L-Citrulline. Reaction R01398 (T2812B_08500), as in step 1 of module M00844.
(4) L-Citrulline => N-(L-Arginino)succinate. Reaction R01954 (T2812B_05275), as in step 2 of module M00844.
(5) N-(L-Arginino)succinate => L-Arginine. Reaction R01086 (T2812B_05270), as in step 3 of module M00844.
(6) L-Arginine => CO2 + Ammonia. Reaction R13308. No gene is listed for this step.

[Further reactions]
* L-Glutamate <=> Ammonia. L-Glutamate + NAD+ + H2O <=> 2-Oxoglutarate + Ammonia + NADH + H+ (R00243, EC 1.4.1.3). Catalysed by glutamate dehydrogenase (NAD(P)+): T2812B_08960.
* L-Glutamate <=> Ammonia. L-Glutamate + NADP+ + H2O <=> 2-Oxoglutarate + Ammonia + NADPH + H+ (R00248, EC 1.4.1.3). Catalysed by glutamate dehydrogenase (NAD(P)+): T2812B_08960.
* L-Glutamine => Ammonia. L-Glutamine + H2O <=> L-Glutamate + Ammonia (R00256, EC 3.5.1.2, 6.3.5.5). Catalysed by carbamoyl-phosphate synthase large subunit: T2812B_01895, T2812B_00845; carbamoyl-phosphate synthase small subunit: T2812B_01890; phosphoribosylformylglycinamidine synthase subunit PurQ / glutaminase: T2812B_07815.
* 2-Oxoglutarate => L-Glutamate. L-Aspartate + 2-Oxoglutarate <=> Oxaloacetate + L-Glutamate (R00355, EC 2.6.1.1). Catalysed by aspartate aminotransferase: T2812B_05665, T2812B_07765.

[Compounds on the reference map, across all species]
CO2; Ammonia; L-Glutamate; 2-Oxoglutarate; L-Aspartate; L-Arginine; L-Glutamine; L-Ornithine; Urea; Fumarate; Carbamoyl phosphate; L-Citrulline; N-Acetylornithine; N-Acetyl-L-glutamate; Urea-1-carboxylate; N-Acetyl-L-glutamate 5-semialdehyde; N-(L-Arginino)succinate; N-Acetyl-L-glutamate 5-phosphate; N-Acetyl-L-citrulline; LysW-L-glutamate; LysW-L-glutamyl 5-phosphate; LysW-L-glutamate 5-semialdehyde; LysW-L-ornithine

[Modules complete in this genome]
* Ornithine biosynthesis, glutamate => ornithine (M00028)
* Arginine biosynthesis, ornithine => arginine (M00844)

[Related pathways]
* Citrate cycle (TCA cycle); Pyrimidine metabolism; Alanine, aspartate and glutamate metabolism; Arginine and proline metabolism; D-Amino acid metabolism; Nitrogen metabolism
